One subsystem of 490.6 (emmamglass/Bacterial_Pathogens_GENRE_Database), a genome-scale metabolic model of Neisseria sicca: 13 reactions and 23 genes.
The model file names no subsystems; reactions are grouped by the subsystem or pathway that their identifiers have in BiGG, VMH, KEGG or MetaCyc, so a group may be only a fragment of its pathway.
Identifiers like nsi:A6J88_12555 are KEGG genes, often of other species, which seem to stand in for this genome's matching genes.

- Succinate + ATP + CoA <-> ADP + Phosphate + Succinyl-CoA in the cytosol. Succinate Thiokinase (EC 6.2.1.5), encoded by nsi:A6J88_12555 or nsi:A6J88_12550.
- Succinyl-CoA + Dihydrolipoamide-E <-> S-Succinyldihydrolipoamide-E + CoA in the cytosol. 2-oxoacid dehydrogenase family protein (EC 2.3.1.61), encoded by nsi:A6J88_12575.
- 3-Carboxy-1-hydroxypropyl-ThPP + Enzyme N6-(lipoyl)lysine <-> S-Succinyldihydrolipoamide-E + TPP in the cytosol. 2-oxoglutarate dehydrogenase E1 component, putative / oxoglutarate decarboxylase, putative / alpha-ketoglutaric dehydrogenase, putative (EC 1.2.4.2), encoded by nsi:A6J88_12580.
- 2-Oxoglutarate + TPP + H+ -> 3-Carboxy-1-hydroxypropyl-ThPP + CO2 in the cytosol. 2-Oxoglutarate Dehydrogenase E1 Component, Putative / Oxoglutarate Decarboxylase, Putative / Alpha-Ketoglutaric Dehydrogenase, Putative (EC 1.2.4.2), encoded by nsi:A6J88_12580.
- L-Malate + A <-> Oxaloacetate + AH2 in the cytosol. (S)-Malate:(acceptor) oxidoreductase (EC 1.1.5.4), encoded by nsi:A6J88_04340 or acti:UA75_05545.
- NAD + L-Malate <-> NADH + Oxaloacetate + H+ in the cytosol. Malate Dehydrogenase (Nad) (EC 1.1.1.299, 1.1.1.37), encoded by nsi:A6J88_11465.
- H2O + Acetyl-CoA + Oxaloacetate -> CoA + H+ + Citrate in the cytosol. Citrate Synthase (EC 2.3.3.1, 2.3.3.16, 2.3.3.3), encoded by nsi:A6J88_12585 or vtu:IX91_24070.
- Citrate <-> H2O + cis-Aconitate in the cytosol. Aconitate Hydratase (EC 4.2.1.3, 4.2.1.4), encoded by nsi:A6J88_06895 or afa:UZ73_16120 or hyf:DTO96_101282.
- cis-Aconitate + H2O <-> Isocitrate in the cytosol. Aconitate Hydratase, Cytoplasmic, Putative / Citrate Hydro-Lyase/Aconitase, Putative (EC 4.2.1.3), encoded by nsi:A6J88_06895 or afa:UZ73_16120 or hyf:DTO96_101282.
- NADP + Isocitrate <-> NADPH + H+ + Oxalosuccinate in the cytosol. Isocitrate:Nadp+ Oxidoreductase (EC 1.1.1.42), encoded by nsi:A6J88_06675.
- Oxalosuccinate + H+ -> CO2 + 2-Oxoglutarate in the cytosol. IDH (ambiguous) (EC 1.1.1.42, 4.1.1.-), encoded by nsi:A6J88_06675.
- Q + Succinate <-> QH2 + Fumarate in the cytosol. Complex_II (EC 1.3.5.1), encoded by nsi:A6J88_12600 or nsi:A6J88_12595 or lhk:LHK_02418 or lbq:CKQ53_17280 or nsi:A6J88_12605 or caba:SBC2_75270 or nsi:A6J88_12610.
- L-Malate <-> H2O + Fumarate in the cytosol. Fumarate Hydratase (EC 4.2.1.2), encoded by nsi:A6J88_13680 or ccv:CCV52592_0433 or nsi:A6J88_07595.

Genes: nsi:A6J88_12555, nsi:A6J88_12550, nsi:A6J88_04340, acti:UA75_05545, nsi:A6J88_11465, nsi:A6J88_12600, nsi:A6J88_12595, lhk:LHK_02418, lbq:CKQ53_17280, nsi:A6J88_12605, caba:SBC2_75270, nsi:A6J88_12610, nsi:A6J88_13680, ccv:CCV52592_0433, nsi:A6J88_07595, nsi:A6J88_06895, afa:UZ73_16120, hyf:DTO96_101282, nsi:A6J88_06675, nsi:A6J88_12580, nsi:A6J88_12575, nsi:A6J88_12585, vtu:IX91_24070

Subsystem: Citrate cycle (TCA cycle)